One subsystem of AGORA2 Lactobacillus iners SPIN 2503V10 D, a genome-scale metabolic model of Lactobacillus iners SPIN 2503V10 D, version 2.01: 7 reactions and 8 genes.
Reactions are grouped by the subsystem they have in other AGORA2 strains.

- cytosine + H2O + H+ -> Ammonium + uracil in the cytoplasm. Cytosine Deaminase (EC 3.5.4.1), encoded by HMPREF9215_RS03025 or WP_006730667.1.
- Cytidine + H2O + H+ -> Ammonium + Uridine in the cytoplasm. Cytidine Deaminase (EC 3.5.4.5), encoded by WP_006731131.1 or HMPREF9215_RS02575.
- dCMP + H2O + H+ -> dUMP + Ammonium in the cytoplasm. dCMP deaminase irreversible, encoded by HMPREF9215_RS00780.
- dCTP + 2 H2O -> dUMP + Ammonium + Diphosphate in the cytoplasm. dCTP aminohydrolase (dUMP-forming), encoded by WP_006731131.1.
- Deoxycytidine + H2O + H+ -> Deoxyuridine + Ammonium in the cytoplasm. Deoxycytidine Deaminase (EC 3.5.4.5), encoded by WP_006731131.1 or HMPREF9215_RS02575.
- dUTP + H2O -> dUMP + H+ + Diphosphate in the cytoplasm. DUTP Diphosphatase (EC 3.6.1.-, 3.6.1.23, 3.6.1.9), encoded by HMPREF9215_RS01280 or WP_006731269.1 or HMPREF9215_RS05145.
- 5-Methylcytosine + H2O + H+ -> Ammonium + Thymine in the cytoplasm. 5-Methylcytosine aminohydrolase (EC 3.5.4.1), encoded by WP_006730667.1 or HMPREF9215_RS03025.

Genes: HMPREF9215_RS03025, WP_006730667.1, WP_006731131.1, HMPREF9215_RS02575, HMPREF9215_RS00780, HMPREF9215_RS01280, WP_006731269.1, HMPREF9215_RS05145

Subsystem: Pyrimidine catabolism